procyoni_protein (tomstoten/bionetwork_project): Pantothenate and CoA biosynthesis
Organism: an organism or community that the file does not name
6 reactions and 4 genes.
The model file names no subsystems; reactions are grouped by the subsystem or pathway that their identifiers have in BiGG, VMH, KEGG or MetaCyc, so a group may be only a fragment of its pathway.
Gene identifiers with a prefix, such as mmo:MMOB4790, appear to be sequence matches in KEGG and can belong to other species.

1. CoA:apo-[acyl-carrier-protein] pantetheinephosphotransferase, EC 2.7.8.-, 2.7.8.7
   apo-ACP + CoA <=> Adenosine 3-5-bisphosphate + ACP  (cytosol)
   Genes: mmo:MMOB4790

2. ATP:pantothenate 4'-phosphotransferase, EC 2.7.1.33, 2.7.1.34
   Pantetheine + ATP <=> Phosphopantetheine + ADP + H+  (cytosol)
   Genes: mcy:MCYN_0412

3. Pantetheine-Phosphate Adenylyltransferase, EC 2.7.7.3
   Phosphopantetheine + ATP => Dephospho-CoA + PPi  (cytosol)
   Genes: mans:FRW55_02800

4. Dephospho-Coa Kinase, EC 2.7.1.24
   ATP + Dephospho-CoA => ADP + CoA + H+  (cytosol)
   Genes: mpu:MYPU_7210

5. ATP:pantothenate 4'-phosphotransferase, EC 2.7.1.33
   PAN + ATP <=> 4-phosphopantothenate + ADP + H+  (cytosol)
   Genes: mcy:MCYN_0412

6. ATP:pantothenate 4'-phosphotransferase, EC 2.7.1.33
   N-Pantothenoylcysteine + ATP <=> (R)-4'-Phosphopantothenoyl-L-cysteine + ADP + H+  (cytosol)
   Genes: mcy:MCYN_0412